Fatty acid elongation in Rhodopseudomonas palustris BisB18
Subsystem of KBase model GCF_000013745.1, a genome-scale metabolic model of Rhodopseudomonas palustris BisB18. It holds 18 reactions and 22 genes.
The model file names no subsystems; reactions are grouped by the subsystem or pathway that their identifiers have in BiGG, VMH, KEGG or MetaCyc, so a group may be only a fragment of its pathway.

- NAD + (S)-3-Hydroxyhexadecanoyl-CoA <=> NADH + H+ + 3-Oxopalmitoyl-CoA in the cytosol. (S)-3-Hydroxyhexadecanoyl-CoA:NAD+ oxidoreductase (EC 1.1.1.211, 1.1.1.35), encoded by RPC_RS03705 and RPC_RS16445 and RPC_RS11120.
- Acetyl-CoA + Myristoyl-CoA <=> CoA + 3-Oxopalmitoyl-CoA in the cytosol. myristoyl-CoA:acetylCoA C-myristoyltransferase (EC 2.3.1.155, 2.3.1.16), encoded by RPC_RS05405 and RPC_RS10960 and RPC_RS05290 and RPC_RS03205 and RPC_RS15555 and RPC_RS03710 and RPC_RS11130 and RPC_RS04320.
- Acetyl-CoA + Hexanoyl-CoA <=> CoA + 3-Oxooctanoyl-CoA in the cytosol. Hexanoyl-CoA:acetyl-CoA C-acyltransferase (EC 2.3.1.16), encoded by RPC_RS05405 and RPC_RS10960 and RPC_RS05290 and RPC_RS03205 and RPC_RS15555 and RPC_RS03710 and RPC_RS11130 and RPC_RS04320.
- NAD + (S)-Hydroxyoctanoyl-CoA <=> NADH + H+ + 3-Oxooctanoyl-CoA in the cytosol. (S)-Hydroxyoctanoyl-CoA:NAD+ oxidoreductase (EC 1.1.1.211, 1.1.1.35), encoded by RPC_RS03705 and RPC_RS16445 and RPC_RS11120.
- (S)-Hydroxydecanoyl-CoA <=> H2O + (2E)-Decenoyl-CoA in the cytosol. (S)-Hydroxydecanoyl-CoA hydro-lyase (EC 4.2.1.17, 4.2.1.74), encoded by RPC_RS13490 and RPC_RS03185 and RPC_RS08385 and RPC_RS08390 and RPC_RS05805 and RPC_RS11120 and RPC_RS02795 and RPC_RS01735.
- (S)-3-Hydroxydodecanoyl-CoA <=> H2O + (2E)-Dodecenoyl-CoA in the cytosol. (S)-3-Hydroxydodecanoyl-CoA hydro-lyase (EC 4.2.1.17, 4.2.1.74), encoded by RPC_RS13490 and RPC_RS03185 and RPC_RS08385 and RPC_RS08390 and RPC_RS05805 and RPC_RS11120 and RPC_RS02795 and RPC_RS01735.
- NAD + (S)-3-Hydroxytetradecanoyl-CoA <=> NADH + H+ + 3-Oxotetradecanoyl-CoA in the cytosol. (S)-3-Hydroxytetradecanoyl-CoA:NAD+ oxidoreductase (EC 1.1.1.211, 1.1.1.35), encoded by RPC_RS03705 and RPC_RS16445 and RPC_RS11120.
- Acetyl-CoA + Lauroyl-CoA <=> CoA + 3-Oxotetradecanoyl-CoA in the cytosol. Lauroyl-CoA:acetyl-CoA C-acyltransferase (EC 2.3.1.16), encoded by RPC_RS05405 and RPC_RS10960 and RPC_RS05290 and RPC_RS03205 and RPC_RS11130 and RPC_RS03710 and RPC_RS04320 and RPC_RS15555.
- (S)-3-Hydroxyhexadecanoyl-CoA <=> H2O + (2E)-Hexadecenoyl-CoA in the cytosol. (S)-3-Hydroxyhexadecanoyl-CoA hydro-lyase (EC 4.2.1.17, 4.2.1.74), encoded by RPC_RS13490 and RPC_RS03185 and RPC_RS08385 and RPC_RS08390 and RPC_RS05805 and RPC_RS11120 and RPC_RS02795 and RPC_RS01735.
- NAD + (S)-Hydroxydecanoyl-CoA <=> NADH + H+ + 3-Oxodecanoyl-CoA in the cytosol. (S)-Hydroxydecanoyl-CoA:NAD+ oxidoreductase (EC 1.1.1.211, 1.1.1.35), encoded by RPC_RS03705 and RPC_RS16445 and RPC_RS11120.
- Acetyl-CoA + Octanoyl-CoA <=> CoA + 3-Oxodecanoyl-CoA in the cytosol. Octanoyl-CoA:acetyl-CoA C-acyltransferase (EC 2.3.1.16), encoded by RPC_RS05405 and RPC_RS05290 and RPC_RS03205 and RPC_RS15555 and RPC_RS11130 and RPC_RS03710 and RPC_RS10960 and RPC_RS04320.
- (S)-Hydroxyoctanoyl-CoA <=> H2O + (2E)-Octenoyl-CoA in the cytosol. (S)-Hydroxyoctanoyl-CoA hydro-lyase (EC 4.2.1.17, 4.2.1.74), encoded by RPC_RS13490 and RPC_RS03185 and RPC_RS08385 and RPC_RS08390 and RPC_RS01735 and RPC_RS11120 and RPC_RS02795 and RPC_RS05805.
- Acetyl-CoA + Decanoyl-CoA <=> CoA + 3-Oxododecanoyl-CoA in the cytosol. Decanoyl-CoA:acetyl-CoA C-acyltransferase (EC 2.3.1.16), encoded by RPC_RS05405 and RPC_RS10960 and RPC_RS05290 and RPC_RS03205 and RPC_RS11130 and RPC_RS03710 and RPC_RS04320 and RPC_RS15555.
- NAD + (S)-3-Hydroxydodecanoyl-CoA <=> NADH + H+ + 3-Oxododecanoyl-CoA in the cytosol. (S)-3-Hydroxydodecanoyl-CoA:NAD+ oxidoreductase (EC 1.1.1.211, 1.1.1.35), encoded by RPC_RS03705 and RPC_RS16445 and RPC_RS11120.
- NAD + (S)-Hydroxyhexanoyl-CoA <=> NADH + H+ + 3-Oxohexanoyl-CoA in the cytosol. (S)-Hydroxyhexanoyl-CoA:NAD+ oxidoreductase (EC 1.1.1.211, 1.1.1.35), encoded by RPC_RS03705 and RPC_RS16445 and RPC_RS11120.
- Acetyl-CoA + Butyryl-CoA <=> CoA + 3-Oxohexanoyl-CoA in the cytosol. butanoyl-CoA:acetyl-CoA C-butanoyltransferase (EC 2.3.1.16, 2.3.1.9), encoded by (RPC_RS05405 and RPC_RS10960 and RPC_RS05290 and RPC_RS03205 and RPC_RS11130 and RPC_RS03710 and RPC_RS04320 and RPC_RS15555) or (RPC_RS05405 and RPC_RS04185 and RPC_RS05290 and RPC_RS03205 and RPC_RS10045 and RPC_RS02550 and RPC_RS03230 and RPC_RS11130 and RPC_RS03710 and RPC_RS10960).
- (S)-3-Hydroxytetradecanoyl-CoA <=> H2O + (2E)-Tetradecenoyl-CoA in the cytosol. (S)-3-Hydroxytetradecanoyl-CoA hydro-lyase (EC 4.2.1.17, 4.2.1.74), encoded by RPC_RS13490 and RPC_RS03185 and RPC_RS08385 and RPC_RS08390 and RPC_RS01735 and RPC_RS11120 and RPC_RS02795 and RPC_RS05805.
- (S)-Hydroxyhexanoyl-CoA => H2O + (2E)-Hexenoyl-CoA in the cytosol. (S)-Hydroxyhexanoyl-CoA hydro-lyase (EC 4.2.1.-, 4.2.1.17, 4.2.1.74), no gene assigned.